bg11-EX_photon_e:5.41-1_b_sunrise_30Context_Model (extrevaro/e-merlin): Ubiquinone and other pterpenoids biosynthesis
Organism: an organism or community that the file does not name
7 reactions and 5 genes.
The model file names no subsystems; reactions are grouped by the subsystem or pathway that their identifiers have in BiGG, VMH, KEGG or MetaCyc, so a group may be only a fragment of its pathway.

reaction | equation | compartment | EC | gene rule | PMID
HGPHT: Homogenitisate phytyltransferase | Homogentisate C8H7O4 + H+ + Phytyl diphosphate → CO2 + Diphosphate + 2-Methyl-6-phytylquinol | cytosol | 2.5.1.115 | SGL_RS08065 | -
MPBQ: 2-methyl-6-phytylbenzoquinone methyltransferase | S-Adenosyl-L-methionine + 2-Methyl-6-phytylquinol ⇌ H+ + S-Adenosyl-L-homocysteine + 2,3-Dimethyl-5-phytylquinol | cytosol | 2.1.1.295 | SGL_RS11800 | -
TOCOPHS1: Tocopherol cyclase (g) | 2,3-Dimethyl-5-phytylquinol ⇌ Gamma-Tocopherol | cytosol | 5.5.1.24 | SGL_RS08070 | -
TOCOPHOM1: Tocopherol O-methyltransferase | S-Adenosyl-L-methionine + Gamma-Tocopherol ⇌ H+ + S-Adenosyl-L-homocysteine + Alpha-Tocopherol | cytosol | 2.1.1.95 | SGL_RS15350 | -
TOCOPHOM2: Tocopherol O-methyltransferase(2) | S-Adenosyl-L-methionine + Delta-Tocopherol ⇌ H+ + S-Adenosyl-L-homocysteine + Beta-Tocopherol | cytosol | 2.1.1.95 | SGL_RS15350 | -
TOCOPHS2: Tocopherol cyclase (d) | 2-Methyl-6-phytylquinol → Delta-Tocopherol | cytosol | 5.5.1.24 | SGL_RS08070 | -
DHNAPHT: 1,4-dihydroxy-2-naphthoate phytyltransferase | 2 Oxidized ferredoxin + Phytyl diphosphate + 1,4-Dihydroxy-2-naphthoate → H+ + CO2 + Diphosphate + 2 Reduced ferredoxin + Demethylphylloquinone | cytosol | - | SGL_RS09385 | -

Genes: SGL_RS08065, SGL_RS11800, SGL_RS08070, SGL_RS15350, SGL_RS09385